One subsystem of 571438.0 (lanl/friendlyNets), a genome-scale metabolic model of Desulfovibrio legallii: 6 reactions and 4 genes.
The model file names no subsystems; reactions are grouped by the subsystem or pathway that their identifiers have in BiGG, VMH, KEGG or MetaCyc, so a group may be only a fragment of its pathway.

1. Biotin:CoA ligase (AMP-forming), EC 6.2.1.11, 6.3.4.10, 6.3.4.11
   BIOT + ATP => PPi + Biotinyl-5-AMP  (cytosol)
   Genes: SDF49355.1

2. Biotinyl-5'-AMP:apo-[carboxylase] ligase (AMP-forming), EC 6.3.4.10, 6.3.4.11, 6.3.4.15
   Biotinyl-5-AMP + Apo-[carboxylase] <=> AMP + H+ + Holo-[carboxylase]  (cytosol)
   Genes: SDF49355.1

3. 6-Carboxyhyxanoate:CoA ligase (AMP-forming), EC 6.2.1.14
   Pimelate + ATP + CoA => Pimeloyl-CoA + PPi + AMP + H+  (cytosol)
   Genes: SDF72487.1

4. 6-Carboxyhexanoyl-CoA:L-alanine C-carboxyhexanoyltransferase (decarboxylating), EC 2.3.1.47
   L-Alanine + H+ + Pimeloyl-CoA => CoA + CO2 + 8-Amino-7-oxononanoate  (cytosol)
   Genes: SDF72460.1

5. S-Adenosyl-L-methionine:8-amino-7-oxononanoate aminotransferase, EC 2.6.1.62
   8-Amino-7-oxononanoate + S-Adenosyl-L-methionine <=> 7-8-Diaminononanoate + S-Adenosyl-4-methylthio-2-oxobutanoate  (cytosol)
   Genes: SDF36587.1

6. RXN-11484, EC 2.3.1.47
   7-Hydroxy-7-oxoheptanoyl-[acyl-carrier protein] + L-Alanine + H+ => CO2 + 8-Amino-7-oxononanoate + ACP  (cytosol)
   Genes: SDF72460.1

Subsystem: Biotin metabolism